Pathway: Biosynthesis of cofactors - Rhodococcus aetherivorans (part 2 of 2)
KEGG pathway rav01240
Organism: Rhodococcus aetherivorans (Prokaryotes > Bacteria > Actinomycetota > Rhodococcus)
Derived from the reference map by orthology, which does not show that the pathway is active here.

Riboflavin biosynthesis, plants and bacteria, GTP => riboflavin/FMN/FAD (module M00125, partly present):
6. 5-Amino-6-(1-D-ribitylamino)uracil + L-3,4-Dihydroxybutan-2-one 4-phosphate => 6,7-Dimethyl-8-(D-ribityl)lumazine. 5-Amino-6-(1-D-ribitylamino)uracil + L-3,4-Dihydroxybutan-2-one 4-phosphate <=> 6,7-Dimethyl-8-(D-ribityl)lumazine + 2 H2O + Orthophosphate (R04457, EC 2.5.1.78). Catalysed by 6,7-dimethyl-8-ribityllumazine synthase: AAT18_13160.
7. 6,7-Dimethyl-8-(D-ribityl)lumazine => Riboflavin. 2 6,7-Dimethyl-8-(D-ribityl)lumazine <=> Riboflavin + 5-Amino-6-(1-D-ribitylamino)uracil (R00066, EC 2.5.1.9). Catalysed by riboflavin synthase: AAT18_13150.
8. Riboflavin => FMN. ATP + Riboflavin <=> ADP + FMN (R00549, EC 2.7.1.26). Catalysed by riboflavin kinase / FMN adenylyltransferase: AAT18_11715.
9. FMN => FAD. ATP + FMN <=> Diphosphate + FAD (R00161, EC 2.7.7.2). Catalysed by riboflavin kinase / FMN adenylyltransferase: AAT18_11715.

De novo pyrimidine biosynthesis, glutamine (+ PRPP) => UMP (module M00051, partly present):
1. L-Glutamine => Carbamoyl phosphate. 2 ATP + L-Glutamine + HCO3- + H2O <=> 2 ADP + Orthophosphate + L-Glutamate + Carbamoyl phosphate (R00575, EC 6.3.5.5). Catalysed by carbamoyl-phosphate synthase large subunit: carB (AAT18_13070); carbamoyl-phosphate synthase small subunit: AAT18_13065.
2. Carbamoyl phosphate => N-Carbamoyl-L-aspartate. Carbamoyl phosphate + L-Aspartate <=> Orthophosphate + N-Carbamoyl-L-aspartate (R01397, EC 2.1.3.2). Catalysed by aspartate carbamoyltransferase catalytic subunit: AAT18_13050.
3. N-Carbamoyl-L-aspartate => (S)-Dihydroorotate. (S)-Dihydroorotate + H2O <=> N-Carbamoyl-L-aspartate (R01993, EC 3.5.2.3). Catalysed by dihydroorotase: pyrC (AAT18_13055).
4. (S)-Dihydroorotate => Orotate. (S)-Dihydroorotate + Fumarate <=> Orotate + Succinate (R01867, EC 1.3.98.1). Catalysed by dihydroorotate dehydrogenase (fumarate): AAT18_23505. Alternatively: (S)-Dihydroorotate + Quinone <=> Orotate + Hydroquinone (R01868, EC 1.3.5.2). Catalysed by dihydroorotate dehydrogenase: AAT18_13515.
5. Orotate + 5-Phospho-alpha-D-ribose 1-diphosphate => Orotidine 5'-phosphate. Orotidine 5'-phosphate + Diphosphate <=> Orotate + 5-Phospho-alpha-D-ribose 1-diphosphate (R01870, EC 2.4.2.10). Catalysed by orotate phosphoribosyltransferase: AAT18_20580.
6. Orotidine 5'-phosphate => UMP. Orotidine 5'-phosphate <=> UMP + CO2 (R00965, EC 4.1.1.23). Catalysed by orotidine-5'-phosphate decarboxylase: AAT18_13075.

Menaquinone biosynthesis, chorismate (+ polyprenyl-PP) => menaquinol (module M00116, partly present):
1. Chorismate <=> Isochorismate. Reaction R01717. No gene is listed for this step.
2. Isochorismate => 2-Succinyl-5-enolpyruvyl-6-hydroxy-3-cyclohexene-1-carboxylate. Reaction R08165. No gene is listed for this step.
3. 2-Succinyl-5-enolpyruvyl-6-hydroxy-3-cyclohexene-1-carboxylate => (1R,6R)-6-Hydroxy-2-succinylcyclohexa-2,4-diene-1-carboxylate. Reaction R08166. No gene is listed for this step.
4. (1R,6R)-6-Hydroxy-2-succinylcyclohexa-2,4-diene-1-carboxylate => 2-Succinylbenzoate. 2-Succinylbenzoate + H2O <=> (1R,6R)-6-Hydroxy-2-succinylcyclohexa-2,4-diene-1-carboxylate (R04031, EC 4.2.1.113). Catalysed by o-succinylbenzoate synthase: AAT18_19075.
5. 2-Succinylbenzoate => 2-Succinylbenzoyl-CoA. ATP + 2-Succinylbenzoate + CoA <=> AMP + Diphosphate + 2-Succinylbenzoyl-CoA (R04030, EC 6.2.1.26). Catalysed by o-succinylbenzoate---CoA ligase: AAT18_19145.
6. 2-Succinylbenzoyl-CoA => 1,4-Dihydroxy-2-naphthoyl-CoA. 2-Succinylbenzoyl-CoA <=> 1,4-Dihydroxy-2-naphthoyl-CoA + H2O (R07263, EC 4.1.3.36). Catalysed by naphthoate synthase: AAT18_19085.
7. 1,4-Dihydroxy-2-naphthoyl-CoA => 1,4-Dihydroxy-2-naphthoate. 1,4-Dihydroxy-2-naphthoyl-CoA + H2O <=> 1,4-Dihydroxy-2-naphthoate + CoA (R07262, EC 3.1.2.28). Catalysed by 1,4-dihydroxy-2-naphthoyl-CoA hydrolase: AAT18_14025, AAT18_16940.
8. 1,4-Dihydroxy-2-naphthoate + all-trans-Polyprenyl diphosphate => Demethylmenaquinol. all-trans-Polyprenyl diphosphate + 1,4-Dihydroxy-2-naphthoate <=> Demethylmenaquinol + Diphosphate + CO2 (R10757, EC 2.5.1.74). Catalysed by 1,4-dihydroxy-2-naphthoate polyprenyltransferase: AAT18_19150.
9. Demethylmenaquinol => Menaquinol. Demethylmenaquinol + S-Adenosyl-L-methionine <=> Menaquinol + S-Adenosyl-L-homocysteine (R09736, EC 2.1.1.163). Catalysed by demethylmenaquinone methyltransferase / 2-methoxy-6-polyprenyl-1,4-benzoquinol methylase: AAT18_19040.

Pantothenate biosynthesis, valine/L-aspartate => pantothenate (module M00119, partly present):
1. L-Valine <=> 3-Methyl-2-oxobutanoic acid. L-Valine + 2-Oxoglutarate <=> 3-Methyl-2-oxobutanoic acid + L-Glutamate (R01214, EC 2.6.1.42). Catalysed by branched-chain amino acid aminotransferase: AAT18_15615.
2. 3-Methyl-2-oxobutanoic acid => 2-Dehydropantoate. 5,10-Methylenetetrahydrofolate + 3-Methyl-2-oxobutanoic acid + H2O <=> Tetrahydrofolate + 2-Dehydropantoate (R01226, EC 2.1.2.11). Catalysed by 3-methyl-2-oxobutanoate hydroxymethyltransferase: AAT18_15720.
3. 2-Dehydropantoate => (R)-Pantoate. Reaction R02472. No gene is listed for this step.
4. New starting compound: L-Aspartate => beta-Alanine. L-Aspartate <=> beta-Alanine + CO2 (R00489, EC 4.1.1.11). Catalysed by aspartate 1-decarboxylase: AAT18_03485.
5. (R)-Pantoate + beta-Alanine => Pantothenate. ATP + (R)-Pantoate + beta-Alanine <=> AMP + Diphosphate + Pantothenate (R02473, EC 6.3.2.1). Catalysed by pantoate--beta-alanine ligase: AAT18_03480.

Molybdenum cofactor biosynthesis, GTP => molybdenum cofactor (module M00880, partly present):
1. GTP => (8S)-3',8-Cyclo-7,8-dihydroguanosine 5'-triphosphate. GTP + S-Adenosyl-L-methionine + Reduced acceptor <=> (8S)-3',8-Cyclo-7,8-dihydroguanosine 5'-triphosphate + 5'-Deoxyadenosine + L-Methionine + Acceptor (R09394, EC 4.1.99.22). Catalysed by GTP 3',8-cyclase: AAT18_16660.
2. (8S)-3',8-Cyclo-7,8-dihydroguanosine 5'-triphosphate => Precursor Z. (8S)-3',8-Cyclo-7,8-dihydroguanosine 5'-triphosphate + H2O <=> Precursor Z + Diphosphate (R11372, EC 4.6.1.17). Catalysed by cyclic pyranopterin monophosphate synthase: AAT18_16670.
3. Precursor Z => Molybdopterin. Precursor Z + 2 Thiocarboxy-[sulfur-carrier protein] <=> Molybdopterin + 2 Sulfur-carrier protein (R09395, EC 2.8.1.12). Catalysed by molybdopterin synthase catalytic subunit: AAT18_16675.
4. Molybdopterin => Adenylated molybdopterin. Reaction R09726. No gene is listed for this step.
5. Adenylated molybdopterin => Molybdoenzyme molybdenum cofactor. Adenylated molybdopterin + Molybdate <=> Molybdoenzyme molybdenum cofactor + AMP + H2O (R09735, EC 2.10.1.1). Catalysed by molybdopterin molybdotransferase: AAT18_06990, AAT18_16665.

C1-unit interconversion, prokaryotes (module M00140, partly present):
1. Tetrahydrofolate => 5,10-Methylenetetrahydrofolate. 5,10-Methylenetetrahydrofolate + Glycine + H2O <=> Tetrahydrofolate + L-Serine (R00945, EC 2.1.2.1). Catalysed by glycine hydroxymethyltransferase: AAT18_07750.
2. 5,10-Methylenetetrahydrofolate <=> 5,10-Methenyltetrahydrofolate. 5,10-Methylenetetrahydrofolate + NADP+ <=> 5,10-Methenyltetrahydrofolate + NADPH (R01220, EC 1.5.1.5). Catalysed by methylenetetrahydrofolate dehydrogenase (NADP+) / methenyltetrahydrofolate cyclohydrolase: AAT18_17725.
3. 5,10-Methenyltetrahydrofolate <=> 10-Formyltetrahydrofolate. 5,10-Methenyltetrahydrofolate + H2O <=> 10-Formyltetrahydrofolate + H+ (R01655, EC 3.5.4.9). Catalysed by methylenetetrahydrofolate dehydrogenase (NADP+) / methenyltetrahydrofolate cyclohydrolase: AAT18_17725.
4. 10-Formyltetrahydrofolate => Tetrahydrofolate. Reaction R00943. No gene is listed for this step.

Thiamine biosynthesis, archaea, AIR (+ NAD+) => TMP/TPP (module M00896, partly present):
1. Glycine + NAD+ => ADP-5-ethyl-4-methylthiazole-2-carboxylate. Reaction R12026. No gene is listed for this step.
2. ADP-5-ethyl-4-methylthiazole-2-carboxylate => 2-(2-Carboxy-4-methylthiazol-5-yl)ethyl phosphate. Reaction R10711. No gene is listed for this step.
3. New starting compound: Aminoimidazole ribotide => 4-Amino-2-methyl-5-(phosphooxymethyl)pyrimidine. Aminoimidazole ribotide + S-Adenosyl-L-methionine <=> 4-Amino-2-methyl-5-(phosphooxymethyl)pyrimidine + 5'-Deoxyadenosine + L-Methionine + Formate + CO (R03472, EC 4.1.99.17). Catalysed by phosphomethylpyrimidine synthase: AAT18_20085.
4. 4-Amino-2-methyl-5-(phosphooxymethyl)pyrimidine => 4-Amino-5-hydroxymethyl-2-methylpyrimidine diphosphate. ATP + 4-Amino-2-methyl-5-(phosphooxymethyl)pyrimidine <=> ADP + 4-Amino-5-hydroxymethyl-2-methylpyrimidine diphosphate (R04509, EC 2.7.4.7). Catalysed by hydroxymethylpyrimidine/phosphomethylpyrimidine kinase: AAT18_20090.
5. 4-Amino-5-hydroxymethyl-2-methylpyrimidine diphosphate + 2-(2-Carboxy-4-methylthiazol-5-yl)ethyl phosphate => Thiamin monophosphate. Reaction R10712. No gene is listed for this step.
6. Thiamin monophosphate => Thiamin diphosphate. ATP + Thiamin monophosphate <=> ADP + Thiamin diphosphate (R00617, EC 2.7.4.16). Catalysed by thiamine-monophosphate kinase: AAT18_11195.

Further reactions:
  Cobalt-sirohydrochlorin => Cobalt-factor III. Cobalt-sirohydrochlorin + S-Adenosyl-L-methionine <=> Cobalt-factor III + S-Adenosyl-L-homocysteine (R05808, EC 2.1.1.151). Catalysed by precorrin-2 C20-methyltransferase / precorrin-3B C17-methyltransferase: AAT18_20435.
  Cobalt-precorrin 4 => Cobalt-precorrin 5A. Cobalt-precorrin 4 + S-Adenosyl-L-methionine <=> Cobalt-precorrin 5A + S-Adenosyl-L-homocysteine (R05810, EC 2.1.1.271). Catalysed by precorrin-4/cobalt-precorrin-4 C11-methyltransferase: AAT18_20440.
  Cobalt-dihydro-precorrin 6 => Cobalt-precorrin 7. Cobalt-dihydro-precorrin 6 + S-Adenosyl-L-methionine <=> Cobalt-precorrin 7 + S-Adenosyl-L-homocysteine + CO2 (R07774, EC 2.1.1.196). Catalysed by precorrin-6B C5,15-methyltransferase / cobalt-precorrin-6B C5,C15-methyltransferase: AAT18_20445.
  Cobalt-precorrin 7 => Cobalt-precorrin 8. Cobalt-precorrin 7 + S-Adenosyl-L-methionine <=> Cobalt-precorrin 8 + S-Adenosyl-L-homocysteine (R07775, EC 2.1.1.289). Catalysed by precorrin-6B C5,15-methyltransferase / cobalt-precorrin-6B C5,C15-methyltransferase: AAT18_20445.
  Cobalt-precorrin 8 <=> Cobyrinate (R05814, EC 5.4.99.60). Catalysed by precorrin-8X/cobalt-precorrin-8 methylmutase: cobH.
  Cobyrinate => Cob(II)yrinate a,c diamide. Cobyrinate + 2 L-Glutamine + 2 ATP + 2 H2O <=> Cob(II)yrinate a,c diamide + 2 L-Glutamate + 2 ADP + 2 Orthophosphate (R05815, EC 6.3.5.11). Catalysed by cobyrinic acid a,c-diamide synthase: AAT18_20460.
  3-Ketoglutaryl-[acp] methyl ester => 3-Hydroxyglutaryl-[acp] methyl ester. 3-Ketoglutaryl-[acp] methyl ester + NADPH + H+ <=> 3-Hydroxyglutaryl-[acp] methyl ester + NADP+ (R10116, EC 1.1.1.100). Catalysed by 3-oxoacyl-[acyl-carrier protein] reductase: AAT18_00480, AAT18_02095, AAT18_02165, AAT18_02210, AAT18_05495, AAT18_09120, fabG (AAT18_22425), AAT18_23110, AAT18_23990, AAT18_24060, AAT18_25190.
  3-Ketopimeloyl-[acp] methyl ester => 3-Hydroxypimeloyl-[acp] methyl ester. 3-Ketopimeloyl-[acp] methyl ester + NADPH + H+ <=> 3-Hydroxypimeloyl-[acp] methyl ester + NADP+ (R10120, EC 1.1.1.100). Catalysed by 3-oxoacyl-[acyl-carrier protein] reductase: AAT18_00480, AAT18_02095, AAT18_02165, AAT18_02210, AAT18_05495, AAT18_09120, fabG, AAT18_23110, AAT18_23990, AAT18_24060, AAT18_25190.
  1-Deoxy-D-xylulose 5-phosphate + Iminoglycine + Thiocarboxy-[sulfur-carrier protein] => 2-[(2R,5Z)-2-Carboxy-4-methylthiazol-5(2H)-ylidene]ethyl phosphate. 1-Deoxy-D-xylulose 5-phosphate + Iminoglycine + Thiocarboxy-[sulfur-carrier protein] <=> 2-[(2R,5Z)-2-Carboxy-4-methylthiazol-5(2H)-ylidene]ethyl phosphate + Sulfur-carrier protein + 2 H2O (R10247, EC 2.8.1.10). Catalysed by thiazole synthase: thiG (AAT18_20130).
  2-Methoxy-6-all-trans-polyprenyl-1,4-benzoquinol => 5-Methoxy-2-methyl-3-(all-trans-polyprenyl)benzene-1,4-diol. S-Adenosyl-L-methionine + 2-Methoxy-6-all-trans-polyprenyl-1,4-benzoquinol <=> S-Adenosyl-L-homocysteine + 5-Methoxy-2-methyl-3-(all-trans-polyprenyl)benzene-1,4-diol (R09737, EC 2.1.1.201). Catalysed by demethylmenaquinone methyltransferase / 2-methoxy-6-polyprenyl-1,4-benzoquinol methylase: AAT18_19040.
  D-Fructose 6-phosphate => D-Mannose 6-phosphate. D-Mannose 6-phosphate <=> D-Fructose 6-phosphate (R00772, EC 5.3.1.8). Catalysed by mannose-6-phosphate isomerase: AAT18_17200, AAT18_21005.
  D-Mannose 1-phosphate => GDP-mannose. GTP + D-Mannose 1-phosphate <=> Diphosphate + GDP-mannose (R00885, EC 2.7.7.13). Catalysed by mannose-1-phosphate guanylyltransferase: AAT18_17250, AAT18_21010.
  D-Glucose 1-phosphate => UDP-glucose. UTP + D-Glucose 1-phosphate <=> Diphosphate + UDP-glucose (R00289, EC 2.7.7.9). Catalysed by UTP--glucose-1-phosphate uridylyltransferase: AAT18_06985, AAT18_20995.
  UDP-glucose => UDP-glucuronate. UDP-glucose + H2O + 2 NAD+ <=> UDP-glucuronate + 2 NADH + 2 H+ (R00286, EC 1.1.1.22). Catalysed by UDPglucose 6-dehydrogenase: AAT18_20985, AAT18_21000.
  2-Oxo-3-hydroxy-4-phosphobutanoate <=> O-Phospho-4-hydroxy-L-threonine. O-Phospho-4-hydroxy-L-threonine + 2-Oxoglutarate <=> 2-Oxo-3-hydroxy-4-phosphobutanoate + L-Glutamate (R05085, EC 2.6.1.52). Catalysed by phosphoserine aminotransferase: AAT18_06180.
  Pyridoxine phosphate => Pyridoxal phosphate. Pyridoxine phosphate + Oxygen <=> Hydrogen peroxide + Pyridoxal phosphate (R00278, EC 1.4.3.5). Catalysed by pyridoxamine 5'-phosphate oxidase: AAT18_06190.
  (2S)-2-Phospholactate => (2S)-Lactyl-2-diphospho-5'-guanosine. (2S)-2-Phospholactate + GTP <=> (2S)-Lactyl-2-diphospho-5'-guanosine + Diphosphate (R09397, EC 2.7.7.68). Catalysed by 2-phospho-L-lactate/phosphoenolpyruvate guanylyltransferase: AAT18_16270.
  (2S)-Lactyl-2-diphospho-5'-guanosine + 7,8-Didemethyl-8-hydroxy-5-deazariboflavin => Coenzyme F420-0. 7,8-Didemethyl-8-hydroxy-5-deazariboflavin + (2S)-Lactyl-2-diphospho-5'-guanosine <=> Coenzyme F420-0 + GMP (R09398, EC 2.7.8.28). Catalysed by LPPG:FO 2-phospho-L-lactate transferase: AAT18_17230.
  3-Aminopropanal => beta-Alanine. 3-Aminopropanal + NAD+ + H2O <=> beta-Alanine + NADH + H+ (R00904, EC 1.2.1.3). Catalysed by aldehyde dehydrogenase (NAD+): AAT18_05430, AAT18_05545, AAT18_09760, AAT18_14440, AAT18_22540, AAT18_24600, AAT18_24785.
  8-Amino-7-(carboxyamino)nonanoate => Dethiobiotin. 8-Amino-7-(carboxyamino)nonanoate + ATP <=> Dethiobiotin + ADP + Orthophosphate (R12934, EC 6.3.3.3). Catalysed by dethiobiotin synthetase: AAT18_15105.
  L-Glutamate => gamma-L-Glutamyl-L-cysteine. ATP + L-Glutamate + L-Cysteine <=> ADP + Orthophosphate + gamma-L-Glutamyl-L-cysteine (R00894, EC 6.3.2.2). Catalysed by glutamate---cysteine ligase: AAT18_07290.
  D-Ribose 5-phosphate + D-Glyceraldehyde 3-phosphate + L-Glutamine => Pyridoxal phosphate. D-Ribose 5-phosphate + D-Glyceraldehyde 3-phosphate + L-Glutamine <=> Pyridoxal phosphate + L-Glutamate + 3 H2O + Orthophosphate (R10089, EC 4.3.3.6). Catalysed by pyridoxal 5'-phosphate synthase pdxS subunit: AAT18_12470; pyridoxal 5'-phosphate synthase pdxT subunit: AAT18_12480.
  Chorismate => 4-Amino-4-deoxychorismate. Chorismate + L-Glutamine <=> 4-Amino-4-deoxychorismate + L-Glutamate (R01716, EC 2.6.1.85). Catalysed by para-aminobenzoate synthetase component II: AAT18_00190; para-aminobenzoate synthetase component I: AAT18_07100; para-aminobenzoate synthetase: AAT18_13970.
  4-Amino-4-deoxychorismate => 4-Aminobenzoate. 4-Amino-4-deoxychorismate <=> 4-Aminobenzoate + Pyruvate (R05553, EC 4.1.3.38). Catalysed by 4-amino-4-deoxychorismate lyase: AAT18_05220.
  Phylloquinone => Phylloquinol. Phylloquinone + NADH + H+ <=> Phylloquinol + NAD+ (R03816, EC 1.6.5.2). Catalysed by NAD(P)H dehydrogenase (quinone): AAT18_19840.
  Heme => Heme O. Heme + H2O + trans,trans-Farnesyl diphosphate <=> Heme O + Diphosphate (R07411, EC 2.5.1.141). Catalysed by heme o synthase: AAT18_13260.
  Heme O => Heme A. Heme O + H2O + 2 Acceptor <=> Heme A + 2 Reduced acceptor (R07412, EC 1.17.99.9). Catalysed by heme a synthase: AAT18_13275.
  GTP => 7,8-Dihydroneopterin 3'-triphosphate. GTP + H2O <=> 7,8-Dihydroneopterin 3'-triphosphate + Formate (R00424, EC 3.5.4.16). Catalysed by GTP cyclohydrolase IA: AAT18_03445.
  Menaquinone => Menaquinol. Menaquinone + H+ + NADH <=> Menaquinol + NAD+ (R02964, EC 1.6.5.2). Catalysed by NAD(P)H dehydrogenase (quinone): AAT18_19840.
  NAD+ => NADP+. ATP + NAD+ <=> ADP + NADP+ (R00104, EC 2.7.1.23). Catalysed by NAD+ kinase: ppnK (AAT18_14265).
  6-Hydroxymethyl-7,8-dihydropterin diphosphate => N-[(7,8-Dihydropterin-6-yl)methyl]-4-(beta-D-ribofuranosyl)aniline 5'-phosphate. 6-Hydroxymethyl-7,8-dihydropterin diphosphate + 4-(beta-D-Ribofuranosyl)aniline 5'-phosphate <=> N-[(7,8-Dihydropterin-6-yl)methyl]-4-(beta-D-ribofuranosyl)aniline 5'-phosphate + Diphosphate (R10339, EC 2.5.1.105). Catalysed by 7,8-dihydropterin-6-yl-methyl-4-(beta-D-ribofuranosyl)aminobenzene 5'-phosphate synthase: AAT18_12065.
  Dihydrofolate <=> Folate. Dihydrofolate + NAD+ <=> Folate + NADH + H+ (R02235, EC 1.5.1.3). Catalysed by dihydrofolate reductase: AAT18_06720.
  Folate => Tetrahydrofolate. Tetrahydrofolate + 2 NAD+ <=> Folate + 2 NADH + 2 H+ (R00937, EC 1.5.1.3). Catalysed by dihydrofolate reductase: AAT18_06720.
  Tetrahydrofolate <=> THF-L-glutamate. ATP + Tetrahydrofolate + L-Glutamate <=> ADP + Orthophosphate + THF-L-glutamate (R00942, EC 6.3.2.17). Catalysed by dihydrofolate synthase / folylpolyglutamate synthase: AAT18_11115.
  Folate => Tetrahydrofolate. Tetrahydrofolate + 2 NADP+ <=> Folate + 2 NADPH + 2 H+ (R00940, EC 1.5.1.3). Catalysed by dihydrofolate reductase: AAT18_06720.
  Dihydrofolate <=> Folate. Dihydrofolate + NADP+ <=> Folate + NADPH + H+ (R02236, EC 1.5.1.3). Catalysed by dihydrofolate reductase: AAT18_06720.
  Thiamine => 5-(2-Hydroxyethyl)-4-methylthiazole + 4-Amino-5-hydroxymethyl-2-methylpyrimidine. Thiamine + H2O <=> 4-Amino-5-hydroxymethyl-2-methylpyrimidine + 5-(2-Hydroxyethyl)-4-methylthiazole + H+ (R02133, EC 3.5.99.2). Catalysed by thiaminase (transcriptional activator TenA): AAT18_09855.
  4-Amino-5-hydroxymethyl-2-methylpyrimidine => 4-Amino-2-methyl-5-(phosphooxymethyl)pyrimidine. ATP + 4-Amino-5-hydroxymethyl-2-methylpyrimidine <=> ADP + 4-Amino-2-methyl-5-(phosphooxymethyl)pyrimidine (R03471, EC 2.7.1.49). Catalysed by hydroxymethylpyrimidine/phosphomethylpyrimidine kinase: AAT18_20090.
  5-(2-Hydroxyethyl)-4-methylthiazole => 4-Methyl-5-(2-phosphooxyethyl)thiazole. ATP + 5-(2-Hydroxyethyl)-4-methylthiazole <=> ADP + 4-Methyl-5-(2-phosphooxyethyl)thiazole (R04448, EC 2.7.1.50). Catalysed by hydroxyethylthiazole kinase: AAT18_15700.
  Enzyme N6-(dihydrolipoyl)lysine <=> Enzyme N6-(lipoyl)lysine. Enzyme N6-(dihydrolipoyl)lysine + NAD+ <=> Enzyme N6-(lipoyl)lysine + NADH + H+ (R07618, EC 1.8.1.4). Catalysed by dihydrolipoyl dehydrogenase: AAT18_19860, AAT18_22195.
  Pyridoxal <=> Pyridoxal phosphate. ATP + Pyridoxal <=> ADP + Pyridoxal phosphate (R00174, EC 2.7.1.35). Catalysed by pyridoxine kinase: AAT18_22955.
  L-Methionine => S-Adenosyl-L-methionine. Orthophosphate + Diphosphate + S-Adenosyl-L-methionine <=> ATP + L-Methionine + H2O (R00177, EC 2.5.1.6). Catalysed by S-adenosylmethionine synthetase: AAT18_13100.
  Nicotinamide => Nicotinate. Nicotinamide + H2O <=> Nicotinate + Ammonia (R01268, EC 3.5.1.19). Catalysed by nicotinamidase/pyrazinamidase: AAT18_10375.
  Nicotinate => Nicotinate D-ribonucleotide. Nicotinate D-ribonucleotide + Diphosphate + ADP + Orthophosphate <=> Nicotinate + 5-Phospho-alpha-D-ribose 1-diphosphate + ATP + H2O + H+ (R01724, EC 6.3.4.21). Catalysed by nicotinate phosphoribosyltransferase: AAT18_06685, AAT18_10380.
  Cob(I)alamin => Cobamide coenzyme. ATP + Cob(I)alamin <=> Triphosphate + Cobamide coenzyme (R01492, EC 2.5.1.17). Catalysed by cob(I)alamin adenosyltransferase: AAT18_10245; cob(I)alamin adenosyltransferase: AAT18_20455.
  Pyridoxine <=> Pyridoxine phosphate. ATP + Pyridoxine <=> ADP + Pyridoxine phosphate (R01909, EC 2.7.1.35). Catalysed by pyridoxine kinase: AAT18_22955.
  3-(4-Hydroxyphenyl)pyruvate => Homogentisate. 3-(4-Hydroxyphenyl)pyruvate + Oxygen <=> Homogentisate + CO2 (R02521, EC 1.13.11.27). Catalysed by 4-hydroxyphenylpyruvate dioxygenase: AAT18_24040.
  L-Cysteine => [Enzyme]-S-sulfanylcysteine. [Enzyme]-cysteine + L-Cysteine <=> [Enzyme]-S-sulfanylcysteine + L-Alanine (R07460, EC 2.8.1.7). Catalysed by cysteine desulfurase: AAT18_16465.
  Reduced FMN => Dimethylbenzimidazole. Reduced FMN + Oxygen <=> Dimethylbenzimidazole + D-Erythrose 4-phosphate + H2O (R09083, EC 1.13.11.79). Catalysed by 5,6-dimethylbenzimidazole synthase: AAT18_05055.
  7,8-Dihydrobiopterin => Tetrahydrobiopterin. Tetrahydrobiopterin + NADP+ <=> 7,8-Dihydrobiopterin + NADPH + H+ (R11765, EC 1.5.1.3). Catalysed by dihydrofolate reductase: AAT18_06720.
  THF-polyglutamate <=> THF-polyglutamate. ATP + THF-polyglutamate(n) + L-Glutamate <=> ADP + Orthophosphate + THF-polyglutamate(n+1) (R04241, EC 6.3.2.17). Catalysed by dihydrofolate synthase / folylpolyglutamate synthase: AAT18_11115.

Modules complete in this genome:
  Tetrahydrofolate biosynthesis, GTP => THF (M00126)
  Adenine ribonucleotide biosynthesis, IMP => ADP,ATP (M00049)
  Pyrimidine ribonucleotide biosynthesis, UMP => UDP/UTP,CDP/CTP (M00052)
  NAD biosynthesis, aspartate => quinolinate => NAD (M00115)
  Coenzyme A biosynthesis, pantothenate => CoA (M00120)
  Cobalamin biosynthesis, cobyrinate a,c-diamide => cobalamin (M00122)
  Biotin biosynthesis, pimeloyl-ACP/CoA => biotin (M00123)
  Siroheme biosynthesis, glutamyl-tRNA => siroheme (M00846)
  Lipoic acid biosynthesis, plants and bacteria, octanoyl-ACP => dihydrolipoyl-E2/H (M00881)
  Heme biosynthesis, bacteria, glutamyl-tRNA => coproporphyrin III => heme (M00926)
  Pyridoxal phosphate biosynthesis, R5P + glyceraldehyde-3P + glutamine => pyridoxal-P (M00916)
